A KEGG organism pathway
Organism: Brucella sp. BO3 (Prokaryotes > Bacteria > Alphaproteobacteria > Brucella)
Projected from a reference pathway through KEGG orthologs, so not all of it need apply to this organism.
Only part of this genome's gene assignments is listed here.

Genes
GRI33_15340: glutamate decarboxylase [K01580; EC 4.1.1.15]
GRI33_01475: long-chain-fatty-acid--CoA ligase [K01897; EC 6.2.1.3]
GRI33_11760: ATP-binding cassette domain-containing protein [K01995]
GRI33_08785: ATP-binding cassette domain-containing protein [K01996]
GRI33_11490: ATP-binding cassette domain-containing protein [K01996]
GRI33_14510: ATP-binding cassette domain-containing protein [K01996]
GRI33_11500: branched-chain amino acid ABC transporter permease [K01998]
GRI33_16000: branched-chain amino acid ABC transporter permease [K01998]
GRI33_08775: ABC transporter substrate-binding protein [K01999]
GRI33_12485: ABC transporter substrate-binding protein [K02035]
potA (GRI33_11120): putative spermidine/putrescine transport system ATP-binding protein [K02052]
potA (GRI33_15385): putative spermidine/putrescine transport system ATP-binding protein [K02052]
secA (GRI33_09515): preprotein translocase subunit SecA [K03070; EC 7.4.2.8]
secB (GRI33_10110): preprotein translocase subunit SecB [K03071]
secE (GRI33_05730): preprotein translocase subunit SecE [K03073]
secG (GRI33_05215): preprotein translocase subunit SecG [K03075]
secY (GRI33_05560): preprotein translocase subunit SecY [K03076]
ftsY (GRI33_09470): fused signal recognition particle receptor [K03110]
yajC (GRI33_04100): preprotein translocase subunit YajC [K03210]
yidC (GRI33_12430): YidC/Oxa1 family membrane protein insertase [K03217]
hfq (GRI33_04395): host factor-I protein [K03666]
GRI33_11990: transcriptional repressor [K09823]
ribD (GRI33_03485): diaminohydroxyphosphoribosylaminopyrimidine deaminase / 5-amino-6-(5-phosphoribosylamino)uracil reductase [K11752; EC 3.5.4.26, 1.1.1.193]
secD (GRI33_06080): protein translocase subunit SecD [K12257]

The pathway described above: Quorum sensing - Brucella sp. BO3
KEGG pathway brub02024
Class: Cellular Processes > Cellular community - prokaryotes

Quorum sensing (QS) is a regulatory system that allows bacteria to share information about cell density and adjust gene expression accordingly. All QS bacteria produce and release chemical signal molecules called autoinducers (AIs) that increase in concentration as a function of cell density. The most commonly studied AIs belong to one of the following three categories: acylated homoserine lactones, also referred to as AI-1, used by Gram-negative bacteria; peptide signals, used by Gram-positive bacteria; and AI-2, used by both Gram-negative and Gram-positive bacteria. QS can be divided into at least 4 steps: production of AIs by the bacterial cell; release of AIs, either actively or passively, into the surrounding environment; recognition of AIs by specific receptors; and leading to changes in gene regulation once they exceed a threshold concentration. The processes controlled by QS include virulence, competence, conjugation, antibiotic production, motility, sporulation, and biofilm formation.
